One subsystem of Path2Models BMID000000142086, a genome-scale metabolic model of Micavibrio aeruginosavorus EPB: 20 reactions and 24 genes.
The model assigns no subsystems; reactions are grouped by the KEGG pathway of their KEGG reaction, so a group may be only a fragment of its pathway. Arrows are two-way because the pipeline did not curate directions.

reaction | equation | compartment | EC | gene rule | PMID
D-fructose-1,6-bisphosphate D-glyceraldehyde-3-phosphate-lyase (glycerone-phosphate-forming) | D-fructofuranose 1,6-bisphosphate(4-) <-> D-glyceraldehyde 3-phosphate + glycerone phosphate | intracellular | 4.1.2.13 | A11S_1117 | -
ATP:D-fructose-6-phosphate 1-phosphotransferase | H(+) + D-fructofuranose 1,6-bisphosphate(4-) + ADP <-> ATP + beta-D-fructofuranose 6-phosphate(2-) | intracellular | 2.7.1.11 | A11S_932 or A11S_993 | -
D-Fructose-1,6-bisphosphate 1-phosphohydrolase | H2O + D-fructofuranose 1,6-bisphosphate(4-) <-> beta-D-fructofuranose 6-phosphate(2-) + phosphate | intracellular | 3.1.3.11 | A11S_993 or A11S_932 | -
Acetate:CoA ligase (AMP-forming) | diphosphate(3-) + AMP + acetyl-CoA(4-) <-> CoA + acetate + ATP | intracellular | 6.2.1.1 | A11S_410 | -
(S)-malate:NAD+ oxidoreductase | H(+) + NADH(2-) + oxaloacetate <-> NAD(+) + (S)-malate | intracellular | 1.1.1.299, 1.1.1.37, 1.1.1.38 | A11S_560 | -
3-Phospho-D-glycerate:NAD+ 2-oxidoreductase | H(+) + NADH(2-) + 3-phospho-hydroxypyruvate <-> 3-phospho-D-glycerate + NAD(+) | intracellular | 1.1.1.95 | A11S_94 | -
2-Phospho-D-glycerate 2,3-phosphomutase | 3-phospho-D-glycerate <-> 2-phospho-D-glycerate | intracellular | 5.4.2.1, 5.4.2.4 | A11S_1070 or A11S_1224 or A11S_1441 or A11S_651 | -
2-phospho-D-glycerate hydro-lyase (phosphoenolpyruvate-forming) | H2O + phosphoenolpyruvate <-> 2-phospho-D-glycerate | intracellular | 4.2.1.11 | A11S_1242 | -
D-Glycerate:NAD+ 2-oxidoreductase | H(+) + NADH(2-) + 3-hydroxypyruvate <-> D-glycerate + NAD(+) | intracellular | 1.1.1.26, 1.1.1.29, 1.1.1.79, 1.1.1.81 | A11S_235 | -
methanol:NAD+ oxidoreductase | H(+) + NADH(2-) + formaldehyde <-> methanol + NAD(+) | intracellular | 1.1.1.244 | A11S_2117 | -
Methanol:oxygen oxidereductase | hydrogen peroxide + formaldehyde <-> methanol + dioxygen | intracellular | 1.1.3.13 | A11S_2117 | -
methanol:ferricytochrome-c oxidoreductase | 2 H(+) + 2 ferrocytochrome c + formaldehyde <-> methanol + 2 ferricytochrome c | intracellular | 1.1.2.7 | A11S_2117 | -
3-Phosphoserine:2-oxoglutarate aminotransferase | 2-oxoglutarate + O-phospho-L-serine <-> 3-phospho-hydroxypyruvate + L-glutamate | intracellular | 2.6.1.52 | A11S_93 | -
O-phospho-L-serine phosphohydrolase | H2O + O-phospho-L-serine <-> L-serine + phosphate | intracellular | 3.1.3.2, 3.1.3.26, 3.1.3.3, 3.1.3.8 | A11S_91 | -
5,10-Methylenetetrahydrofolate:glycine hydroxymethyltransferase | (6R)-5,10-methylenetetrahydrofolate + H2O + glycine <-> L-serine + (6S)-5,6,7,8-tetrahydrofolate | intracellular | 2.1.2.1 | A11S_950 or A11S_1344 | -
5,10-methylenetetrahydromethanopterin:glycine hydroxymethyltransferase | H2O + glycine + 5,10-methylenetetrahydromethanopterin(3-) <-> L-serine + 5,6,7,8-tetrahydromethanopterin(3-) | intracellular | 2.1.2.-, 2.1.2.1 | A11S_950 | -
L-Serine:glyoxylate aminotransferase | L-serine + glyoxylate <-> glycine + 3-hydroxypyruvate | intracellular | 2.6.1.45 | A11S_950 | -
phosphate:oxaloacetate carboxy-lyase (adding phosphate;phosphoenolpyruvate-forming) | H(+) + oxaloacetate + phosphate <-> CO(2) + H2O + phosphoenolpyruvate | intracellular | 4.1.1.31 | A11S_1194 | -
pyruvate:ferredoxin 2-oxidoreductase (CoA-acetylating) | H(+) + CO(2) + reduced ferredoxin + acetyl-CoA(4-) <-> CoA + oxidized ferredoxin + pyruvate | intracellular | 1.2.7.-, 1.2.7.1 | A11S_1228 or A11S_1237 or A11S_1238 or A11S_1239 or A11S_578 | -
ATP:pyruvate,water phosphotransferase | H2O + pyruvate + ATP <-> 2 H(+) + AMP + phosphoenolpyruvate + phosphate | intracellular | 2.7.9.2 | A11S_2301 | -

Subsystem: Methane metabolism